# Thiamine metabolism - Streptococcus suis GZ1 (serotype 2)
KEGG pathway ssw00730
Organism: Streptococcus suis GZ1 (serotype 2) (Prokaryotes > Bacteria > Bacilli > Streptococcus)
Projected from a reference pathway through KEGG orthologs, so not all of it need apply to this organism.
Class: Metabolism > Metabolism of cofactors and vitamins

[Thiamine salvage pathway, HMP/HET => TMP (module M00899, complete in this genome)]
1) 5-(2-Hydroxyethyl)-4-methylthiazole => 4-Methyl-5-(2-phosphooxyethyl)thiazole. ATP + 5-(2-Hydroxyethyl)-4-methylthiazole <=> ADP + 4-Methyl-5-(2-phosphooxyethyl)thiazole (R04448, EC 2.7.1.50). Catalysed by hydroxyethylthiazole kinase: SSGZ1_0724.
2) New starting compound: 4-Amino-5-hydroxymethyl-2-methylpyrimidine => 4-Amino-2-methyl-5-(phosphooxymethyl)pyrimidine. ATP + 4-Amino-5-hydroxymethyl-2-methylpyrimidine <=> ADP + 4-Amino-2-methyl-5-(phosphooxymethyl)pyrimidine (R03471, EC 2.7.1.49). Catalysed by hydroxymethylpyrimidine/phosphomethylpyrimidine kinase: SSGZ1_0723.
3) 4-Amino-2-methyl-5-(phosphooxymethyl)pyrimidine => 4-Amino-5-hydroxymethyl-2-methylpyrimidine diphosphate. ATP + 4-Amino-2-methyl-5-(phosphooxymethyl)pyrimidine <=> ADP + 4-Amino-5-hydroxymethyl-2-methylpyrimidine diphosphate (R04509, EC 2.7.4.7). Catalysed by hydroxymethylpyrimidine/phosphomethylpyrimidine kinase: SSGZ1_0723.
4) 4-Amino-5-hydroxymethyl-2-methylpyrimidine diphosphate + 4-Methyl-5-(2-phosphooxyethyl)thiazole => Thiamin monophosphate. 4-Amino-5-hydroxymethyl-2-methylpyrimidine diphosphate + 4-Methyl-5-(2-phosphooxyethyl)thiazole <=> Diphosphate + Thiamin monophosphate (R03223, EC 2.5.1.3). Catalysed by thiamine-phosphate pyrophosphorylase: SSGZ1_0725.

[Further reactions]
Adenylyl-[sulfur-carrier protein] => Thiocarboxy-[sulfur-carrier protein]. [Enzyme]-S-sulfanylcysteine + Adenylyl-[sulfur-carrier protein] + Reduced acceptor <=> AMP + Thiocarboxy-[sulfur-carrier protein] + [Enzyme]-cysteine + Acceptor (R07461, EC 2.8.1.4). Catalysed by tRNA uracil 4-sulfurtransferase: SSGZ1_0763.
4-Amino-5-hydroxymethyl-2-methylpyrimidine diphosphate + 2-(2-Carboxy-4-methylthiazol-5-yl)ethyl phosphate => Thiamin monophosphate. 4-Amino-5-hydroxymethyl-2-methylpyrimidine diphosphate + 2-(2-Carboxy-4-methylthiazol-5-yl)ethyl phosphate <=> Thiamin monophosphate + Diphosphate + CO2 (R10712, EC 2.5.1.3). Catalysed by thiamine-phosphate pyrophosphorylase: SSGZ1_0725.
Thiamin monophosphate => Thiamine. Thiamin monophosphate + H2O <=> Thiamine + Orthophosphate (R02135, EC 3.1.3.100). Catalysed by ribosome biogenesis GTPase / thiamine phosphate phosphatase: SSGZ1_1810.
Thiamine => Thiamin diphosphate. ATP + Thiamine <=> AMP + Thiamin diphosphate (R00619, EC 2.7.6.2). Catalysed by thiamine pyrophosphokinase: SSGZ1_1808.
Thiamin diphosphate => Thiamin monophosphate. Thiamin diphosphate + H2O <=> Thiamin monophosphate + Orthophosphate (R00615, EC 3.6.1.-). Catalysed by ribosome biogenesis GTPase / thiamine phosphate phosphatase: SSGZ1_1810.
Thiamin diphosphate => Thiamin triphosphate. Thiamin diphosphate + ADP <=> Thiamin triphosphate + AMP (R11319, EC 2.7.4.3). Catalysed by adenylate kinase: SSGZ1_0089.
[Enzyme]-cysteine + L-Cysteine => [Enzyme]-S-sulfanylcysteine. [Enzyme]-cysteine + L-Cysteine <=> [Enzyme]-S-sulfanylcysteine + L-Alanine (R07460, EC 2.8.1.7). Catalysed by cysteine desulfurase: SSGZ1_0940, SSGZ1_0762.

[Modules complete in this genome]
Thiamine salvage pathway, HMP/HET => TMP (M00899)
